Cardiolipin Biosynthesis CL(18:1(9Z)/22:6(4Z,7Z,10Z,13Z,16Z,19Z)/20:3(11Z,14Z,17Z)/18:4(6Z,9Z,12Z,15Z)) (SMP0655436)

Organism: Rattus norvegicus
Category: Metabolite Pathway / Metabolic

Summary
Cardiolipin (CL) is an important component of the inner mitochondrial membrane where it constitutes about 20% of the total lipid composition. It is essential for the optimal function of numerous enzymes that are involved in mitochondrial energy metabolism (Wikipedia). Cardiolipin biosynthesis occurs mainly in the mitochondria, but there also exists an alternative synthesis route for CDP-diacylglycerol that takes place in the endoplasmic reticulum. This second route may supplement this pathway. All membrane-localized enzymes are coloured dark green in the image. First, dihydroxyacetone phosphate (or glycerone phosphate) from glycolysis is used by the cytosolic enzyme glycerol-3-phosphate dehydrogenase [NAD(+)] to synthesize sn-glycerol 3-phosphate. Second, the mitochondrial outer membrane enzyme glycerol-3-phosphate acyltransferase esterifies an acyl-group to the sn-1 position of sn-glycerol 3-phosphate to form 1-acyl-sn-glycerol 3-phosphate (lysophosphatidic acid or LPA). Third, the enzyme 1-acyl-sn-glycerol-3-phosphate acyltransferase converts LPA into phosphatidic acid (PA or 1,2-diacyl-sn-glycerol 3-phosphate) by esterifying an acyl-group to the sn-2 position of the glycerol backbone. PA is then transferred to the inner mitochondrial membrane to continue cardiolipin synthesis. Fourth, magnesium-dependent phosphatidate cytidylyltransferase catalyzes the conversion of PA into CDP-diacylglycerol. Fifth, CDP-diacylglycerol--glycerol-3-phosphate 3-phosphatidyltransferase synthesizes phosphatidylglycerophosphate (PGP). Sixth, phosphatidylglycerophosphatase and protein-tyrosine phosphatase dephosphorylates PGP to form phosphatidylglycerol (PG). Last, cardiolipin synthase catalyzes the synthesis of cardiolipin by transferring a phosphatidyl group from a second CDP-diacylglycerol to PG. It requires a divalent metal cation cofactor.

References
PMID 15057822, PMID 22673903, PMID 15489334, PMID 15632090